Fructose and mannose metabolism in Bacteroides dorei ERR2221252
Subsystem of AGORA2 Bacteroides dorei ERR2221252, a genome-scale metabolic model of Bacteroides dorei ERR2221252, version 2.01. It holds 16 reactions and 20 genes.

1. D-Fructose 1-Phosphate D-Glyceraldehyde-3-Phosphate-Lyase, EC 4.1.2.13
   D-Fructose 1-phosphate <=> Dihydroxyacetone phosphate + D-Glyceraldehyde  (cytosol)
   Genes: ERR2221252.contigs.RAST.CDS.1904

2. Rhamnulose-1-phosphate aldolase, EC 4.1.2.19
   L-Rhamnulose 1-phosphate <=> Dihydroxyacetone phosphate + (S)-lactaldehyde  (cytosol)
   Genes: ERR2221252.contigs.RAST.CDS.4137

3. L-fucose isomerase, EC 5.3.1.25
   L-fucose <=> L-fuculose  (cytosol)
   Genes: ERR2221252.contigs.RAST.CDS.2218

4. Hexokinase (D-Mannose:ATP), EC 2.7.1.1, 2.7.1.7
   ATP + D-Mannose => ADP + H+ + D-Mannose 6-phosphate  (cytosol)

5. Mannose-6-Phosphate Isomerase, EC 5.3.1.8
   D-Mannose 6-phosphate <=> D-Fructose 6-phosphate  (cytosol)
   Genes: ERR2221252.contigs.RAST.CDS.1064

6. Phosphomannomutase, EC 5.4.2.8
   D-Mannose 1-phosphate <=> D-Mannose 6-phosphate  (cytosol)
   Genes: ERR2221252.contigs.RAST.CDS.2725

7. mannose-1-phosphate guanylyltransferase, EC 2.7.7.13
   GTP + H+ + D-Mannose 1-phosphate => GDP-alpha-D-mannose(2-) + Diphosphate  (cytosol)
   Genes: ERR2221252.contigs.RAST.CDS.2135

8. GDP-D-Mannose Dehydratase, EC 4.2.1.47
   GDP-alpha-D-mannose(2-) => GDP-4-dehydro-6-deoxy-alpha-D-mannose(2-) + H2O  (cytosol)
   Genes: ERR2221252.contigs.RAST.CDS.1416 or ERR2221252.contigs.RAST.CDS.3441

9. GDP-L-Fucose Synthase, EC 1.1.1.271
   GDP-4-dehydro-6-deoxy-alpha-D-mannose(2-) + H+ + NADPH => GDP-L-fucose(2-) + NADP+  (cytosol)
   Genes: ERR2221252.contigs.RAST.CDS.3442 or ERR2221252.contigs.RAST.CDS.1417

10. Mannose-1-Phosphate Guanylyltransferase (GDP), EC 2.7.7.22
   GDP + H+ + D-Mannose 1-phosphate => GDP-alpha-D-mannose(2-) + phosphate  (cytosol)
   Genes: ERR2221252.contigs.RAST.CDS.3443 or ERR2221252.contigs.RAST.CDS.1415

11. Alpha-galactosidase (EC 3.2.1.22)
   H2O + mannotriose (beta-1,4) <=> D-Galactose + Melibiose  (cytosol)
   Genes: ERR2221252.contigs.RAST.CDS.4316 or ERR2221252.contigs.RAST.CDS.4309

12. L-rhamnose isomerase, EC 5.3.1.14
   L-Rhamnose <=> L-Rhamnulose  (cytosol)
   Genes: ERR2221252.contigs.RAST.CDS.4135

13. rhamnulokinase, EC 2.7.1.5
   ATP + L-Rhamnulose => ADP + H+ + L-Rhamnulose 1-phosphate  (cytosol)
   Genes: ERR2221252.contigs.RAST.CDS.4134

14. D-Sorbitol Dehydrogenase (D-Fructose Producing), EC 1.1.1.14, 1.1.1.15
   NAD+ + D-glucitol => D-Fructose + H+ + NADH  (cytosol)
   Genes: ERR2221252.contigs.RAST.CDS.678

15. Hexokinase (D-Fructose:ATP), EC 2.7.1.1, 2.7.1.4
   ATP + D-Fructose => ADP + D-Fructose 6-phosphate + H+  (cytosol)
   Genes: ERR2221252.contigs.RAST.CDS.3892 or ERR2221252.contigs.RAST.CDS.1898

16. xylose isomerase, EC 5.3.1.5
   D-glucose <=> D-Fructose  (cytosol)
   Genes: ERR2221252.contigs.RAST.CDS.1409

Genes: ERR2221252.contigs.RAST.CDS.1904, ERR2221252.contigs.RAST.CDS.2218, ERR2221252.contigs.RAST.CDS.3442, ERR2221252.contigs.RAST.CDS.1417, ERR2221252.contigs.RAST.CDS.1416, ERR2221252.contigs.RAST.CDS.3441, ERR2221252.contigs.RAST.CDS.3892, ERR2221252.contigs.RAST.CDS.1898, ERR2221252.contigs.RAST.CDS.2135, ERR2221252.contigs.RAST.CDS.3443, ERR2221252.contigs.RAST.CDS.1415, ERR2221252.contigs.RAST.CDS.1064, ERR2221252.contigs.RAST.CDS.4316, ERR2221252.contigs.RAST.CDS.4309, ERR2221252.contigs.RAST.CDS.2725, ERR2221252.contigs.RAST.CDS.4135, ERR2221252.contigs.RAST.CDS.4134, ERR2221252.contigs.RAST.CDS.4137, ERR2221252.contigs.RAST.CDS.678, ERR2221252.contigs.RAST.CDS.1409